Cysteine Metabolism in an organism or community that the file does not name
Subsystem of SRR9275538.asm1 (Gibbons-Lab/2021_microbiome_course_data), a genome-scale metabolic model of an organism or community that the file does not name. It holds 13 reactions and 14 genes.
The model file names no subsystems; reactions are grouped by the subsystem or pathway that their identifiers have in BiGG, VMH, KEGG or MetaCyc, so a group may be only a fragment of its pathway.

reaction | equation | compartment | EC | gene rule | PMID
3SALATAi: 3-sulfino-alanine transaminase (irreversible) | 3-Sulfino-L-alanine + 2-Oxoglutarate + H+ <=> 3-Sulfinopyruvate + L-Glutamate | cytosol | 2.6.1.1 | k141_12_5 | -
AMPTASECG: Alanyl aminopeptidase (cys-gly) | Cys Gly + H2O => L-Cysteine + Glycine | cytosol | 3.4.11.1, 3.4.11.2, 3.4.11.23, 3.4.13.-, 3.4.13.18 | k141_68_5 or k141_78_64 or k141_84_119 | -
CYSDS: Cysteine Desulfhydrase | L-Cysteine + H2O => Hydrogen sulfide + Ammonium + Pyruvate | cytosol | 4.4.1.1, 4.4.1.28, 4.4.1.8 | k141_12_26 or k141_15_6 or k141_27_5 or k141_84_154 | -
CYSS: Cysteine synthase | O-Acetyl-L-serine + Hydrogen sulfide => Acetate + L-Cysteine + H+ | cytosol | 2.5.1.47, 2.5.1.65 | k141_28_34 or k141_84_153 | -
CYSDSF: Cysteine desulfurase | L-Cysteine <=> L-Alanine + Sulfur | cytosol | - | k141_78_64 | -
CYSTA: Cysteine transaminase | 2-Oxoglutarate + L-Cysteine => L-Glutamate + Mercaptopyruvate | cytosol | 2.6.1.1, 2.6.1.3 | k141_12_5 or k141_60_45 | -
CYSS_2: Cysteine synthase | O-Acetyl-L-serine + Hydrogen sulfide => Acetate + L-Cysteine + H+ | cytosol | 2.5.1.47, 2.5.1.65 | k141_84_153 | -
ASPA2 | 3-Sulfino-L-alanine + 2-Oxoglutarate + H+ => 3-Sulfinopyruvate + L-Glutamate | cytosol | - | k141_12_5 | -
PAPSR: Phosphoadenylyl-sulfate reductase (thioredoxin) | 3'-Phosphoadenylyl sulfate + Reduced thioredoxin => 2 H+ + Adenosine 3',5'-bisphosphate + Sulfite + Oxidized thioredoxin | cytosol | 1.8.4.8 | k141_84_81 | -
SERAT: Serine O-acetyltransferase | Acetyl-CoA + L-Serine <=> O-Acetyl-L-serine + CoA | cytosol | 2.3.1.30 | k141_60_7 or k141_84_68 | -
AHSERL4: Cysteine synthase  Thiosulfate | O-Acetyl-L-serine + Reduced thioredoxin + Thiosulfate => Acetate + L-Cysteine + H+ + Sulfite + Oxidized thioredoxin | cytosol | 2.5.1.47, 2.5.1.49, 4.2.99.8 | k141_28_34 or k141_84_153 | -
SLCYSS: O-acetyl-L-serine sulfhydrylase | O-Acetyl-L-serine + Thiosulfate => Acetate + S-Sulfo-L-cysteine | cytosol | 2.5.1.47 | k141_27_5 or k141_84_153 | -
SCYSSL: S-sulfo-L-cysteine sulfite lyase | 2 Reduced glutathione + S-Sulfo-L-cysteine => L-Cysteine + Oxidized glutathione + H+ + Sulfite | cytosol | - | - | -